One subsystem of AGORA2 Bifidobacterium breve CECT 7263, a genome-scale metabolic model of Bifidobacterium breve CECT 7263, version 2.01: 8 reactions and 12 genes.

reaction | equation | compartment | EC | gene rule | PMID
D-Glutamate hydro-lyase (cyclizing) | D-Glutamate ⇌ 5-Oxo-D-proline + H2O | cytosol | - | CECT7263_RS04300 | -
glutamate racemase | D-Glutamate ⇌ L-glutamate | cytosol | 5.1.1.3 | 1036735.3.1262.peg | -
L-Alanine Transaminase | 2-Oxoglutarate + L-alanine ⇌ L-glutamate + Pyruvate | cytosol | 2.6.1.2 | 1036735.3.726.peg | -
ATP:L-glutamate 1-phosphotransferase | ATP + L-glutamate + H+ ⇌ ADP + L-Glutamyl 1-phosphate | cytosol | - | WP_014483752.1 or CECT7263_RS08580 | -
Glutamine Synthetase | ATP + L-glutamate + Ammonium → ADP + L-glutamine + H+ + phosphate | cytosol | 6.3.1.2 | 1036735.3.910_18.peg or 1036735.3.99_18.peg | -
L-Glutamate:NADP+ oxidoreductase (transaminating) | 2 L-glutamate + NADP+ ⇌ 2-Oxoglutarate + L-glutamine + H+ + NADPH | cytosol | 1.4.1.13 | CECT7263_RS00790 and CECT7263_RS00795 | -
glutamate dehydrogenase (NADP) | L-glutamate + H2O + NADP+ ⇌ 2-Oxoglutarate + H+ + NADPH + Ammonium | cytosol | 1.4.1.4 | 1036735.3.1631_8.peg | -
glutamate synthase (NADH2) | 2-Oxoglutarate + L-glutamine + H+ + NADH → 2 L-glutamate + NAD+ | cytosol | 1.4.1.13 | 1036735.3.1780_1.peg or 1036735.3.1781_2.peg | -

Genes: 1036735.3.726.peg, WP_014483752.1, CECT7263_RS08580, 1036735.3.910_18.peg, 1036735.3.99_18.peg, 1036735.3.1631_8.peg, CECT7263_RS04300, CECT7263_RS00790, CECT7263_RS00795, 1036735.3.1262.peg, 1036735.3.1780_1.peg, 1036735.3.1781_2.peg

Subsystem: Glutamate metabolism